Acarbose and validamycin biosynthesis - Pseudomonas alvandae B21-020
KEGG pathway pcas00525
Organism: Pseudomonas alvandae B21-020 (Prokaryotes > Bacteria > other Gammaproteobacteria > Pseudomonas)
The steps and any description are KEGG's general ones. This genome's genes are matched to them by orthology.
Class: Metabolism > Biosynthesis of other secondary metabolites

Reactions
- D-Glucose 1-phosphate => dTDP-glucose. dTTP + D-Glucose 1-phosphate <=> Diphosphate + dTDP-glucose (R02328, EC 2.7.7.24). Catalysed by glucose-1-phosphate thymidylyltransferase: rfbA (LOY40_01595).
- dTDP-glucose => dTDP-4-oxo-6-deoxy-D-glucose. dTDP-glucose <=> dTDP-4-oxo-6-deoxy-D-glucose + H2O (R06513, EC 4.2.1.46). Catalysed by dTDP-glucose 4,6-dehydratase: rfbB (LOY40_01600).

Compounds on the reference map, across all species
D-Glucose 1-phosphate; dTDP-glucose; dTDP-4-amino-4,6-dideoxy-D-glucose; Acarbose; dTDP-4-oxo-6-deoxy-D-glucose; Validamycin A; 2-epi-5-epi-Valiolone; 2-epi-5-epi-Valiolone 7-phosphate; 5-epi-Valiolone 7-phosphate; 5-epi-Valiolone; 2-Keto-5-epi-valiolone; Valienone; Valienone 7-phosphate; Salbostatin; Cetoniacytone A; Validoxylamine A; alpha-D-Sedoheptulopyranose 7-phosphate; Acarbose 7IV-phosphate; 5-epi-Valiolol 7-phosphate; 1-epi-Valienol 7-phosphate; 1,7-Diphospho-1-epi-valienol; NDP-1-epi-valienol 7-phosphate; dTDP-acarviose-7-phosphate; 1-epi-Valienol 1-phosphate; NDP-1-epi-valienol; Salbostatin 6'-phosphate; Validamine 7-phosphate; Validone 7-phosphate; Validoxylamine A 7'-phosphate; 2-Amino-5-epi-valiolone; 2-Aminovalienone; Cetoniacytone B; Validamycin B; Valienol 1-phosphate; GDP-valienol; Valienol 7-phosphate

Related pathways
- Pentose phosphate pathway; Amino sugar and nucleotide sugar metabolism
